Cardiolipin Biosynthesis CL(i-12:0/i-21:0/i-20:0/i-12:0) (SMP0054228, PW055136)

Organism: Homo sapiens
Category: Disease

Steps:
1. NADH + Dihydroxyacetone phosphate + Hydrogen Ion => NAD + Glycerol 3-phosphate; catalyst: Glycerol-3-phosphate dehydrogenase [NAD(+)], cytoplasmic (GPD1)
2. Isododecanoyl-CoA + Glycerol 3-phosphate => Coenzyme A + LPA(i-12:0/0:0); catalyst: Glycerol-3-phosphate acyltransferase 1, mitochondrial (GPAM)
3. LPA(i-12:0/0:0) + Isoheneicosanoyl-CoA => Coenzyme A + PA(i-12:0/i-21:0); catalyst: 1-acyl-sn-glycerol-3-phosphate acyltransferase epsilon (AGPAT5)
4. Cytidine triphosphate + PA(i-12:0/i-21:0) => CDP-DG(i-12:0/i-21:0) + Pyrophosphate; catalyst: Phosphatidate cytidylyltransferase 2 (CDS2); EC 2.7.7.41
5. CDP-DG(i-12:0/i-21:0) + Glycerol 3-phosphate => Cytidine monophosphate + PGP(i-12:0/i-21:0); catalyst: CDP-diacylglycerol--glycerol-3-phosphate 3-phosphatidyltransferase, mitochondrial (PGS1); EC 2.7.8.5
6. Water + PGP(i-12:0/i-21:0) => Phosphate + PG(i-12:0/i-21:0); catalyst: Phosphatidylglycerophosphatase and protein-tyrosine phosphatase 1 (PTPMT1)
7. CDP-DG(i-20:0/i-12:0) + PG(i-12:0/i-21:0) => Cytidine monophosphate + CL(i-12:0/i-21:0/i-20:0/i-12:0); catalyst: Cardiolipin synthase (CRLS1)

Linked pathways:
Glycolysis via Dihydroxyacetone phosphate

Proteins:
Phosphatidate cytidylyltransferase 2 (CDS2, O95674); Cardiolipin synthase (CRLS1, Q9UJA2); CDP-diacylglycerol--glycerol-3-phosphate 3-phosphatidyltransferase, mitochondrial (PGS1, Q32NB8); Glycerol-3-phosphate acyltransferase 1, mitochondrial (GPAM, Q9HCL2); Glycerol-3-phosphate dehydrogenase [NAD(+)], cytoplasmic (GPD1, P21695); Phosphatidylglycerophosphatase and protein-tyrosine phosphatase 1 (PTPMT1, Q8WUK0); 1-acyl-sn-glycerol-3-phosphate acyltransferase epsilon (AGPAT5, Q9NUQ2)

Metabolites:
CDP-DG(i-12:0/i-21:0); CDP-DG(i-20:0/i-12:0); CL(i-12:0/i-21:0/i-20:0/i-12:0); Coenzyme A; Cytidine monophosphate; Cytidine triphosphate; Dihydroxyacetone phosphate; Glycerol 3-phosphate; Hydrogen Ion; Isododecanoyl-CoA; Isoheneicosanoyl-CoA; LPA(i-12:0/0:0); NAD; NADH; PA(i-12:0/i-21:0); PG(i-12:0/i-21:0); PGP(i-12:0/i-21:0); Phosphate; Pyrophosphate; Water

Summary:
Cardiolipin (CL) is an important component of the inner mitochondrial membrane where it constitutes about 20% of the total lipid composition. It is essential for the optimal function of numerous enzymes that are involved in mitochondrial energy metabolism. (Wikipedia) Cardiolipin biosynthesis occurs mainly in the mitochondria, but there also exists an alternative synthesis route for CDP-diacylglycerol that takes place in the endoplasmic reticulum. This second route may supplement this pathway. All membrane-localized enzymes are coloured dark green in the image. First, dihydroxyacetone phosphate (or glycerone phosphate) from glycolysis is used by the cytosolic enzyme glycerol-3-phosphate dehydrogenase [NAD(+)] to synthesize sn-glycerol 3-phosphate. Second, the mitochondrial outer membrane enzyme glycerol-3-phosphate acyltransferase esterifies an acyl-group to the sn-1 position of sn-glycerol 3-phosphate to form 1-acyl-sn-glycerol 3-phosphate (lysophosphatidic acid or LPA). Third, the enzyme 1-acyl-sn-glycerol-3-phosphate acyltransferase converts LPA into phosphatidic acid (PA or 1,2-diacyl-sn-glycerol 3-phosphate) by esterifying an acyl-group to the sn-2 position of the glycerol backbone. PA is then transferred to the inner mitochondrial membrane to continue cardiolipin synthesis. Fourth, magnesium-dependent phosphatidate cytidylyltransferase catalyzes the conversion of PA into CDP-diacylglycerol. Fifth, CDP-diacylglycerol--glycerol-3-phosphate 3-phosphatidyltransferase synthesizes phosphatidylglycerophosphate (PGP). Sixth, phosphatidylglycerophosphatase and protein-tyrosine phosphatase dephosphorylates PGP to form phosphatidylglycerol (PG). Last, cardiolipin synthase catalyzes the synthesis of cardiolipin by transferring a phosphatidyl group from a second CDP-diacylglycerol to PG. It requires a divalent metal cation cofactor. Newly synthesized cardiolipins undergo remodeling, a process carried out by the enzyme tafazzin. A mutated tafazzin gene disrupts this post-synthetic remodeling and causes Barth syndrome (BTHS), an X-linked human disease (PMID: 16973164). BTHS patients seem to lack acyl specificity and consequently, many potential cardiolipin species can exist (PMID: 16226238).

References:
PMID 16678169, PMID 21173190, PMID 22409430, PMID 18238778, PMID 16460752, PMID 24549054, PMID 7772607, PMID 14702039, PMID 17974005